Streptomycin biosynthesis - Chitinophaga sp. XS-30
KEGG pathway chit00521
Organism: Chitinophaga sp. XS-30 (Prokaryotes > Bacteria > Bacteroidota > Chitinophaga)
The steps and any description are KEGG's general ones. This genome's genes are matched to them by orthology.
Class: Metabolism > Biosynthesis of other secondary metabolites

Streptomycin is an aminocyclitol-aminoglycoside antibiotic produced by Streptomyces griseus. Streptomycin consists of aminocyclitol (streptidine), 6-deoxyhexose (streptose), and N-methyl-L-glucosamine moieties, which are formed by independent biosynthetic pathways. All of the moieties are derived from D-glucose. The streptidine moiety is synthesized via myo-inositol, which is then oxidized at C-1 and transaminated to give scyllo-inosamine. After phosphorylation, the compound is transamidinated by arginine. The same procedure is repeated at the C-3 position. The streptose moiety is made from D-glucose via a dTDP-glucose pathway. The exact biosynthetic route for the N-methyl-L-glucosamine moiety is unknown, though the biosynthetic gene cluster have been proposed.

## dTDP-L-Rha biosynthesis, Glc-1P => dTDP-L-Rha (module M00793, complete in this genome)
1) D-Glucose 1-phosphate => dTDP-glucose. dTTP + D-Glucose 1-phosphate <=> Diphosphate + dTDP-glucose (R02328, EC 2.7.7.24). Catalysed by glucose-1-phosphate thymidylyltransferase: rfbA (FW415_06520), FW415_24840.
2) dTDP-glucose => dTDP-4-oxo-6-deoxy-D-glucose. dTDP-glucose <=> dTDP-4-oxo-6-deoxy-D-glucose + H2O (R06513, EC 4.2.1.46). Catalysed by dTDP-glucose 4,6-dehydratase: FW415_23365, rfbB (FW415_23400).
3) dTDP-4-oxo-6-deoxy-D-glucose <=> dTDP-4-dehydro-beta-L-rhamnose (R06514, EC 5.1.3.13). Catalysed by dTDP-4-dehydrorhamnose 3,5-epimerase: rfbC (FW415_23405).
4) dTDP-4-dehydro-beta-L-rhamnose => dTDP-L-rhamnose. dTDP-L-rhamnose + NADP+ <=> dTDP-4-dehydro-beta-L-rhamnose + NADPH + H+ (R02777, EC 1.1.1.133). Catalysed by dTDP-4-dehydrorhamnose reductase: FW415_10570, rfbD (FW415_23410).

## Further reactions
* D-Glucose 1-phosphate <=> D-Glucose 6-phosphate (R08639, EC 5.4.2.2). Catalysed by phosphoglucomutase: FW415_20470.
* 1D-myo-Inositol 3-phosphate => myo-Inositol. 1D-myo-Inositol 3-phosphate + H2O <=> myo-Inositol + Orthophosphate (R01187, EC 3.1.3.25). Catalysed by myo-inositol-1(or 4)-monophosphatase: FW415_02630.
* myo-Inositol => 2,4,6/3,5-Pentahydroxycyclohexanone. myo-Inositol + NAD+ <=> 2,4,6/3,5-Pentahydroxycyclohexanone + NADH + H+ (R01183, EC 1.1.1.18). Catalysed by myo-inositol 2-dehydrogenase / D-chiro-inositol 1-dehydrogenase: FW415_04525, FW415_21940.
* D-Glucose => D-Glucose 6-phosphate. ATP + D-Glucose <=> ADP + D-Glucose 6-phosphate (R00299, EC 2.7.1.2). Catalysed by glucokinase: FW415_09185.

## Modules complete in this genome
* dTDP-L-Rha biosynthesis, Glc-1P => dTDP-L-Rha (M00793)
